Terpenoid backbone biosynthesis in Alistipes ihumii AP11
Subsystem of 1211813.139 (emmamglass/ProbioticsAndWomensHealth), a genome-scale metabolic model of Alistipes ihumii AP11. It holds 11 reactions and 10 genes.
The model file names no subsystems; reactions are grouped by the subsystem or pathway that their identifiers have in BiGG, VMH, KEGG or MetaCyc, so a group may be only a fragment of its pathway.
Gene identifiers with a prefix, such as aok:A3BBH6_20150, appear to be sequence matches in KEGG and can belong to other species.

reaction | equation | compartment | EC | gene rule | PMID
rxn32619_c: (E)-4-hydroxy-3-methylbut-2-en-1-yl-diphosphate:oxidized ferredoxin | 2-C-methyl-D-erythritol2-4-cyclodiphosphate + 2 H+ + 2 Reducedferredoxin <-> 1-Hydroxy-2-methyl-2-butenyl 4-diphosphate + H2O + 2 Oxidizedferredoxin | cytosol | 1.17.7.1 | aok:A3BBH6_20150 or ald:GFH31_02470 | -
rxn26481_c: (E)-4-hydroxy-3-methylbut-2-en-1-yl diphosphate reductase | NADH + H+ + 1-Hydroxy-2-methyl-2-butenyl 4-diphosphate -> DMAPP + H2O + NAD | cytosol | 1.17.1.2 | piv:NCTC13079_00754 or ald:GFH31_12525 | -
rxn38135_c: (2E,6E)-farnesyl diphosphate synthetase | Isopentenyldiphosphate + DMAPP -> PPi + H+ + Geranyldiphosphate | cytosol | 2.5.1.1 | ald:GFH31_09675 | -
rxn38104_c: (2E,6E)-farnesyl diphosphate synthase | Geranyldiphosphate + Isopentenyldiphosphate -> PPi + H+ + Farnesyldiphosphate | cytosol | 2.5.1.10 | ald:GFH31_09675 | -
rxn09037_c: (2E,6E)-Farnesyl-Diphosphate:Isopentenyl-Diphosphate Farnesyltranstransferase (Adding 5 Isopentenyl Units) | Farnesyldiphosphate + 5 Isopentenyldiphosphate -> Farnesylfarnesylgeraniol + 5 PPi + 5 H+ | cytosol | 2.5.1.90 | ald:GFH31_09855 | -
rxn38099_c: Trans,Trans-Farnesyl-Diphosphate:Isopentenyl-Diphosphate Farnesyltranstransferase | Isopentenyldiphosphate + Farnesyldiphosphate -> Geranylgeranyl diphosphate + PPi + H+ | cytosol | 2.5.1.29 | ald:GFH31_09675 | -
rxn19956_c: (E)-4-hydroxy-3-methylbut-2-en-1-yl diphosphate reductase | NADPH + H+ + 1-Hydroxy-2-methyl-2-butenyl 4-diphosphate -> H2O + NADP + Isopentenyldiphosphate | cytosol | 1.17.1.2 | piv:NCTC13079_00754 or ald:GFH31_12525 | -
rxn32376_c: Di-Trans,Poly-Cis-Decaprenyl-Diphosphate:Isopentenyl-Diphosphate | 7 Isopentenyldiphosphate + trans,trans,cis-Geranylgeranyl diphosphate -> Bactoprenyl diphosphate + 7 PPi + 7 H+ | cytosol | 2.5.1.31 | ald:GFH31_00680 | -
rxn28646_c: 2-C-methyl-D-erythritol 2,4-cyclodiphosphate synthase | CMP + 2-C-methyl-D-erythritol2-4-cyclodiphosphate -> 2-phospho-4--cytidine5-diphospho-2-C-methyl-D-erythritol | cytosol | 4.6.1.12 | ald:GFH31_05550 | -
rxn27525_c: Cdp-Me Kinase | 4--cytidine5-diphospho-2-C-methyl-D-erythritol + ATP <-> ADP + H+ + 2-phospho-4--cytidine5-diphospho-2-C-methyl-D-erythritol | cytosol | 2.7.1.148 | ald:GFH31_01360 | -
rxn19646_c: 1-Deoxy-D-xylulose-5-phosphate isomeroreductase | 2-C-methyl-D-erythritol4-phosphate + NADP <-> NADPH + H+ + 1-deoxy-D-xylulose5-phosphate | cytosol | 1.1.1.267 | ald:GFH31_08010 | -

Genes: aok:A3BBH6_20150, ald:GFH31_02470, ald:GFH31_00680, ald:GFH31_05550, piv:NCTC13079_00754, ald:GFH31_12525, ald:GFH31_09855, ald:GFH31_08010, ald:GFH31_09675, ald:GFH31_01360